AGORA2 Escherichia coli KTE23: Flavonoid, isoflavonoid, and polyphenol metabolism
Organism: Escherichia coli KTE23
24 reactions and 22 genes.

1. S-Adenosyl-L-methionine:zymosterol C-methyltransferase (AMZMT)
   S-Adenosyl-L-methionine + zymosterol ⇌ S-Adenosyl-L-homocysteine + Fecosterol + proton  (cytosol)
   Genes: WP_000816232.1 or WEE_RS06640

2. S-Adenosyl-L-methionine: Cycloartenol Methyltransferase (CARTNLMT)
   S-Adenosyl-L-methionine + Cycloartenol ⇌ 24-Methylenecycloartanol + S-Adenosyl-L-homocysteine + proton  (cytosol)
   Genes: WEE_RS06640 or WP_000816232.1

3. S-Adenosyl-L-methionine:cytochrome-c-L-lysine N6-methyltransferase (CCLYSMT)
   Protein N6,N6-dimethyl-L-lysine + S-Adenosyl-L-methionine ⇌ Protein N6,N6,N6-trimethyl-L-lysine + S-Adenosyl-L-homocysteine  (cytosol)
   Genes: WEE_RS09690

4. S-Adenosyl-L-methionine:calmodulin-L-lysine N6-methyltransferase (CLYSMT)
   S-Adenosyl-L-methionine + Calmodulin L-lysine ⇌ S-Adenosyl-L-homocysteine + Calmodulin N6-methyl-L-lysine + proton  (cytosol)
   Genes: WEE_RS09690

5. S-adenosyl-L-methionine:16-methoxy-2,3-dihydro-3-hydroxytabersonine N-methyltransferase (MDHHTMT)
   16-Methoxy-2,3-dihydro-3-hydroxytabersonine + S-Adenosyl-L-methionine ⇌ S-Adenosyl-L-homocysteine + Deacetoxyvindoline + proton  (cytosol)
   Genes: WP_000805472.1 or WEE_RS19850

6. S-Adenosyl-L-methionine:5,7,4-trihydroxyflavone 4-O-methyltransferase (SMTHFMT)
   S-Adenosyl-L-methionine + Apigenin ⇌ Acacetin + S-Adenosyl-L-homocysteine + proton  (cytosol)
   Genes: WEE_RS12675 or WP_000098896.1

7. hydroxycinnamoyl-CoA:anthocyanidin 3,5-diglucoside 5-O-glucoside-6-O-hydroxycinnamoyltransferase (HCCOAHCLT)
   Caffeoyl-CoA + Pelargonidin 3,5-di-beta-D-glucoside ⇌ Coenzyme A + proton + Pelargonidin 3-glucoside 5-caffeoylglucoside  (cytosol)
   Genes: WEE_RS01975

8. hydroxycinnamoyl-CoA:anthocyanidin 3,5-diglucoside 5-O-glucoside-6-O-hydroxycinnamoyltransferase (HCCOAHCMLT)
   Caffeoyl-CoA + Delphinidin 3,5-diglucoside ⇌ Coenzyme A + Delphinidin 3-glucoside 5-caffoyl-glucoside + proton  (cytosol)
   Genes: WEE_RS01975

9. hydroxycinnamoyl-CoA:anthocyanidin 3,5-diglucoside 5-O-glucoside-6-O-hydroxycinnamoyltransferase (HCCOAHCT)
   4-coumaroyl-CoA(4-) + Pelargonidin 3,5-di-beta-D-glucoside ⇌ Pelargonidin 3-O-beta-D-glucoside 5-O-(6-coumaroyl-beta-D-glucoside) + Coenzyme A  (cytosol)
   Genes: WEE_RS01975

10. hydroxycinnamoyl-CoA:anthocyanidin 3,5-diglucoside 5-O-glucoside-6-O-hydroxycinnamoyltransferase (HCLCOAHCT)
   4-coumaroyl-CoA(4-) + Delphinidin 3,5-diglucoside ⇌ Delphinidin 3-O-beta-D-glucoside 5-O-(6-coumaroyl-beta-D-glucoside) + Coenzyme A  (cytosol)
   Genes: WEE_RS01975

11. hydroxycinnamoyl-CoA:anthocyanidin 3,5-diglucoside 5-O-glucoside-6-O-hydroxycinnamoyltransferase (HCMLCOAHCLT)
   Caffeoyl-CoA + Cyanin ⇌ Cyanidin 3-glucoside 5-caffeoylglucoside + Coenzyme A + proton  (cytosol)
   Genes: WEE_RS01975

12. hydroxycinnamoyl-CoA:anthocyanidin 3,5-diglucoside 5-O-glucoside-6-O-hydroxycinnamoyltransferase (HCMLCOAHCT)
   4-coumaroyl-CoA(4-) + Cyanin ⇌ Cyanidin 3-O-beta-D-glucoside 5-O-(6-coumaroyl-beta-D-glucoside) + Coenzyme A  (cytosol)
   Genes: WEE_RS01975

13. Kievitone-hydrate hydro-lyase (KVTNHHL)
   Kievitone hydrate ⇌ Water + Kievitone  (cytosol)
   Genes: WEE_RS14025

14. 4-Methylumbelliferyl-acetate acylhydrolase (MBFRLAAH)
   4-Methylumbelliferyl acetate + Water ⇌ Acetate + proton + Hymecromone  (cytosol)
   Genes: WEE_RS18050 or WP_001524183.1

15. Malonyl-CoA:anthranilate N-malonyltransferase (MCOAMT)
   anthranilate + Malonyl-CoA ⇌ Coenzyme A + N-Malonylanthranilate  (cytosol)
   Genes: WP_001186656.1 or WEE_RS19680

16. (R)-mandelate:NAD+ 2-oxidoreductase (MNDLTOR)
   Nicotinamide adenine dinucleotide + (R)-Mandelate ⇌ Benzoylformate + proton + Nicotinamide adenine dinucleotide - reduced  (cytosol)
   Genes: WP_001289165.1 or WP_000799949.1 or WEE_RS03630

17. quercetin:oxygen 2,3-oxidoreductase (decyclizing) (QRCTNOR)
   O2 + Quercetin ⇌ 2-Protocatechoylphloroglucinolcarboxylate + carbon monoxide  (cytosol)
   Genes: WP_000639815.1

18. Raucaffricine beta-D-glucohydrolase (RBGH)
   Water + Raucaffricine ⇌ D-glucose + Vomilenine  (cytosol)
   Genes: WP_001525320.1

19. (R)-(+)-Citronellal:NAD+ Oxidoreductase (RCTRNLOR)
   Water + Nicotinamide adenine dinucleotide + (R)-(+)-Citronellal ⇌ Citronellate + 2 proton + Nicotinamide adenine dinucleotide - reduced  (cytosol)
   Genes: WEE_RS03630 or WP_000799949.1 or WP_001289165.1

20. (S)-(-)-Citronellal:NAD+ Oxidoreductase (SCTRNLOR)
   Water + Nicotinamide adenine dinucleotide + (S)-3,7-Dimethyloct-6-enal ⇌ Citronellate + 2 proton + Nicotinamide adenine dinucleotide - reduced  (cytosol)
   Genes: WEE_RS03630 or WP_000799949.1 or WP_001289165.1

21. thiomorpholine-3-carboxylate:NADP+ 5,6-oxidoreductase (TMCOR)
   Nicotinamide adenine dinucleotide phosphate + Thiomorpholine 3-carboxylate ⇌ 3,4-Dehydrothiomorpholine-3-carboxylate + proton + Nicotinamide adenine dinucleotide phosphate - reduced  (cytosol)
   Genes: WEE_RS15820 or WP_001179444.1

22. thiomorpholine-3-carboxylate:NAD+ 5,6-oxidoreductase (TMRPNCOR)
   Nicotinamide adenine dinucleotide + Thiomorpholine 3-carboxylate ⇌ 3,4-Dehydrothiomorpholine-3-carboxylate + proton + Nicotinamide adenine dinucleotide - reduced  (cytosol)
   Genes: WEE_RS15820 or WP_001179444.1

23. violaxanthin-neoxanthin isomerase (epoxide-opening) (VXNTHNNI)
   Violaxanthin ⇌ Neoxanthin  (cytosol)
   Genes: WEE_RS20575 or WEE_RS16915

24. violaxanthin-neoxanthin isomerase (epoxide-opening) (VXTHNNXI)
   9-cis-Neoxanthin ⇌ 9-cis-Violaxanthin  (cytosol)
   Genes: WEE_RS16915 or WEE_RS20575

Genes: WP_000816232.1, WEE_RS06640, WEE_RS09690, WEE_RS01975, WEE_RS14025, WEE_RS18050, WP_001524183.1, WP_001186656.1, WEE_RS19680, WP_000805472.1, WEE_RS19850, WP_001289165.1, WP_000799949.1, WEE_RS03630, WP_000639815.1, WP_001525320.1, WEE_RS12675, WP_000098896.1, WEE_RS15820, WP_001179444.1, WEE_RS20575, WEE_RS16915